One subsystem of L_salivarius (behzadk/ParaGEM), a genome-scale metabolic model of an organism or community that the file does not name: 8 reactions and 4 genes.
The model file names no subsystems; reactions are grouped by the subsystem or pathway that their identifiers have in BiGG, VMH, KEGG or MetaCyc, so a group may be only a fragment of its pathway.

1. Lipoteichoic acid synthesis  n24   linked  glucose substituted
   2400 UDPglucose + 2400 CDPglycerol + Diglucosyl 1 2 diacylglycerol -> 2400 CMP + 4800 H+ + 2400 UDP + Lipoteichoic acid n24 linked glucose substituted  (cytosol)

2. Lipoteichoic acid synthesis  n24   linked  N acetylglucosamine substituted
   2400 UDP-N-acetyl-D-glucosamine + 2400 CDPglycerol + Diglucosyl 1 2 diacylglycerol -> 2400 CMP + 4800 H+ + 2400 UDP + Lipoteichoic acid n24 linked N acetyl D glucosamine  (cytosol)

3. Lipoteichoic acid synthesis  n24   unliked  D alanine substituted
   2400 D-Alanine + 2400 ATP + 2400 H2O + 2400 CDPglycerol + Diglucosyl 1 2 diacylglycerol -> 2400 AMP + 2400 CMP + 4800 H+ + 2400 Diphosphate + Lipoteichoic acid n24 linked D alanine substituted  (cytosol)
   Genes: KRM70807_1 and KRM70808_1 and KRM70809_1 and KRM70810_1

4. Lipoteichoic acid synthesis  n24   linked  unsubstituted
   2400 CDPglycerol + Diglucosyl 1 2 diacylglycerol -> 2400 CMP + 2400 H+ + Lipoteichoic acid n24 linked unsubstituted  (cytosol)

5. Peptidoglycan subunit synthesis
   Undecaprenyl-diphospho-N-acetylmuramoyl-(N-acetylglucosamine)-L-ala-D-glu-meso-2,6-diaminopimeloyl-D-ala-D-ala -> H+ + Undecaprenyl diphosphate + Peptidoglycan subunit of Bacillus subtilis  (cytosol)

6. Glycerol teichoic acid  n45   unlinked  unsubstituted
   UDP-N-acetyl-D-glucosamine + UDP-N-acetyl-D-mannosamine + 45 CDPglycerol -> 45 CMP + 46 H+ + UDP + UMP + Glycerol teichoic acid n45 unlinked unsubstituted  (cytosol)

7. Glycerol teichoic acid  n45   unlinked  D ala substituted
   45 D-Alanine + 45 ATP + 45 H2O + UDP-N-acetyl-D-glucosamine + UDP-N-acetyl-D-mannosamine + 45 CDPglycerol -> 45 AMP + 45 CMP + 91 H+ + 45 Diphosphate + UDP + UMP + Glycerol teichoic acid n45 unlinked D ala substituted  (cytosol)

8. Glycerol teichoic acid  n45   unlinked  glucose substituted
   H2O + UDP-N-acetyl-D-glucosamine + UDP-N-acetyl-D-mannosamine + 45 UDPglucose + 45 CDPglycerol -> 45 CMP + 91 H+ + 46 UDP + UMP + Glycerol teichoic acid n45 unlinked glucose substituted  (cytosol)

Subsystem: Cell wall